Isoquinoline alkaloid biosynthesis in Fibrobacter succinogenes (strain ATCC 19169 / S85)
Subsystem of Path2Models BMID000000142648, a genome-scale metabolic model of Fibrobacter succinogenes (strain ATCC 19169 / S85). It holds 2 reactions and 3 genes.
The model assigns no subsystems; reactions are grouped by the KEGG pathway of their KEGG reaction, so a group may be only a fragment of its pathway. Arrows are two-way because the pipeline did not curate directions.

reaction | equation | compartment | EC | gene rule | PMID
L-tyrosine:2-oxoglutarate aminotransferase | 2-oxoglutarate + L-tyrosine zwitterion <=> 3-(4-hydroxyphenyl)pyruvate + L-glutamate | intracellular | 2.6.1.1, 2.6.1.5, 2.6.1.57, 2.6.1.9 | FSU_0518 or FSU_2826 or FSU_3134 | -
L-Tyrosine:oxygen oxidoreductase (deaminating) | H(+) + H2O + dioxygen + L-tyrosine zwitterion <=> H(+) + NH4(+) + 3-(4-hydroxyphenyl)pyruvate + hydrogen peroxide | intracellular | 1.4.3.2 | FSU_0518 or FSU_2826 or FSU_3134 | -